One subsystem of AGORA2 Escherichia coli 541 15, a genome-scale metabolic model of Escherichia coli 541 15, version 2.01: 13 reactions and 22 genes.

- D-Glutamate ⇌ 5-Oxo-D-proline + H2O in the cytosol. D-Glutamate hydro-lyase (cyclizing), encoded by EC54115_RS24065.
- D-Glutamate ⇌ L-glutamate in the cytosol. glutamate racemase (EC 5.1.1.3), encoded by 752785.3.4484.peg. MetaNetX MNXR31606.
- 4-Aminobutanoate + 2-Oxoglutarate ⇌ L-glutamate + Succinic semialdehyde in the cytosol. 4-aminobutyrate transaminase (EC 2.6.1.19), encoded by EC54115_RS07690 or EC54115_RS18595. MetaNetX MNXR30569.
- 2-Oxoglutarate + L-alanine ⇌ L-glutamate + Pyruvate in the cytosol. L-Alanine Transaminase (EC 2.6.1.2), encoded by 752785.3.1721.peg. Rhea 19456; KEGG R00258; MetaNetX MNXR95698.
- ATP + L-glutamate + H+ ⇌ ADP + L-Glutamyl 1-phosphate in the cytosol. ATP:L-glutamate 1-phosphotransferase, encoded by EC54115_RS11120 or WP_000111269.1.
- ATP + L-glutamate + Ammonium → ADP + L-glutamine + H+ + phosphate in the cytosol. Glutamine Synthetase (EC 6.3.1.2), encoded by 752785.3.4627_18.peg. Rhea 16172; KEGG R00253; MetaNetX MNXR100024.
- L-glutamine + H2O → L-glutamate + Ammonium in the cytosol. glutaminase (EC 1.4.1.13, 1.4.7.1, 3.5.1.2, 3.5.1.38, 4.3.3.6, 6.3.4.2, 6.3.5.2, 6.3.5.4, 6.3.5.5), encoded by 752785.3.1801.peg or 752785.3.3794.peg. Rhea 15892; KEGG R00256; MetaNetX MNXR100030.
- L-glutamate + H+ → 4-Aminobutanoate + CO2 in the cytosol. Glutamate Decarboxylase (EC 4.1.1.15), encoded by (WP_000352932.1 or EC54115_RS01420) or (WP_001295380.1 or WP_000978632.1). Rhea 17788; KEGG R00261; MetaNetX MNXR95942.
- L-glutamate + H2O + NADP+ ⇌ 2-Oxoglutarate + H+ + NADPH + Ammonium in the cytosol. glutamate dehydrogenase (NADP) (EC 1.4.1.4), encoded by 752785.3.3553_8.peg. MetaNetX MNXR82980.
- 2 L-glutamate + NADP+ ⇌ 2-Oxoglutarate + L-glutamine + H+ + NADPH in the cytosol. L-Glutamate:NADP+ oxidoreductase (transaminating) (EC 1.4.1.13), encoded by (EC54115_RS16790 or EC54115_RS17560) and (EC54115_RS17555 or EC54115_RS24005). MetaNetX MNXR31609.
- 2-Oxoglutarate + L-glutamine + H+ + NADH → 2 L-glutamate + NAD+ in the cytosol. glutamate synthase (NADH2) (EC 1.4.1.13), encoded by 752785.3.1377_1.peg or 752785.3.1378_2.peg. MetaNetX MNXR31608.
- 1-Pyrroline-5-carboxylate + 2 H2O + NAD+ → L-glutamate + H+ + NADH in the cytosol. 1-pyrroline-5-carboxylate dehydrogenase (EC 1.5.1.12), encoded by EC54115_RS04305. MetaNetX MNXR69619.
- L-Glutamate 5-semialdehyde + H2O + NAD+ → L-glutamate + 2 H+ + NADH in the cytosol. 1-pyrroline-5-carboxylate dehydrogenase (EC 1.5.1.12), encoded by EC54115_RS04305. MetaNetX MNXR32297.

Genes: EC54115_RS07690, EC54115_RS18595, 752785.3.1721.peg, EC54115_RS11120, WP_000111269.1, 752785.3.4627_18.peg, WP_000352932.1, EC54115_RS01420, WP_001295380.1, WP_000978632.1, 752785.3.3553_8.peg, EC54115_RS24065, 752785.3.1801.peg, 752785.3.3794.peg, EC54115_RS16790, EC54115_RS17560, EC54115_RS17555, EC54115_RS24005, 752785.3.4484.peg, 752785.3.1377_1.peg, 752785.3.1378_2.peg, EC54115_RS04305

Subsystem: Glutamate metabolism